374930.9 (emmamglass/PATHGENN): Folate biosynthesis
Organism: Haemophilus influenzae PittEE
17 reactions and 16 genes.
The model file names no subsystems; reactions are grouped by the subsystem or pathway that their identifiers have in BiGG, VMH, KEGG or MetaCyc, so a group may be only a fragment of its pathway.
Gene identifiers with a prefix, such as rha:RHA1_ro06665, appear to be sequence matches in KEGG and can belong to other species.

1. Aminodeoxychorismate Synthase (rxn20499_c), EC 2.6.1.85
   L-Glutamine + Chorismate <=> ADC + L-Glutamate  (cytosol)
   Genes: rha:RHA1_ro06665 or hip:CGSHiEE_06190 or hip:CGSHiEE_06185

2. 7,8-dihydrofolate synthetase (rxn19488_c), EC 6.3.2.12, 6.3.2.17
   ATP + L-Glutamate + Dihydropteroate => ADP + Phosphate + H+ + Dihydrofolate  (cytosol)
   Genes: hif:HIBPF_06450

3. Aminodeoxychorismate Lyase (rxn19071_c), EC 4.1.3.38
   ADC => ABEE + Pyruvate + H+  (cytosol)
   Genes: hip:CGSHiEE_06195

4. (2-amino-4-hydroxy-7,8-dihydropteridin-6-yl)methyl-diphosphate:4-aminobenzoate 2-amino-4-hydroxydihydropteridine-6-methenyltransferase (rxn30380_c), EC 2.5.1.15
   ABEE + 2-Amino-4-hydroxy-6-hydroxymethyl-7-8-dihydropteridinediphosphate => Dihydropteroate + PPi  (cytosol)
   Genes: hip:CGSHiEE_04925

5. 2-Amino-4-hydroxy-6-hydroxymethyl-7,8-dihydropteridine:4- (rxn30369_c), EC 2.5.1.15
   ABEE + 6-hydroxymethyl dihydropterin <=> H2O + Dihydropteroate  (cytosol)
   Genes: hip:CGSHiEE_04925

6. 7-carboxy-7-carbaguanine:ammonia ligase (ADP-forming) (rxn16824_c), EC 6.3.4.20
   2-amino-4-oxo-4,7-dihydro-3H-pyrrolo[2,3-d]pyrimidine-5-carboxylate + ATP + NH3 => 7-Cyano-7-deazaguanine + H2O + ADP + Phosphate + H+  (cytosol)
   Genes: hip:CGSHiEE_06085

7. Molybdenum Cofactor Biosynthesis Protein 1 (rxn24829_c), EC 4.1.99.18
   H2O + GTP => 8-amino-2,12,12-trihydroxy-4,4a,5a,6,9,10,11,11a,12,12a-decahydro-[1,3,2]dioxaphosphinino[4',5':5,6]pyrano[3,2-g]pteridine 2-oxide + PPi + H+  (cytosol)
   Genes: hip:CGSHiEE_03680

8. Gtp 8,9-Hydrolase (rxn00302_c), EC 3.5.4.16
   H2O + GTP => Formamidopyrimidine nucleoside triphosphate + H+  (cytosol)
   Genes: hit:NTHI1683 or ruk:A4V00_00365

9. Formamidopyrimidine Nucleoside Triphosphate Amidohydrolase (rxn03419_c), EC 3.5.4.16
   H2O + Formamidopyrimidine nucleoside triphosphate <=> 2,5-Diaminopyrimidine nucleoside triphosphate + Formate + H+  (cytosol)
   Genes: hit:NTHI1683 or ruk:A4V00_00365

10. 2,5-Diaminopyrimidine Nucleoside Triphosphate Mutase (rxn03421_c), EC 3.5.4.16
   2,5-Diaminopyrimidine nucleoside triphosphate <=> 2,5-Diamino-6-(5'-triphosphoryl-3',4'-trihydroxy-2'-oxopentyl)- amino-4-oxopyrimidine  (cytosol)
   Genes: hit:NTHI1683 or ruk:A4V00_00365

11. 2-Amino-4-Hydroxy-6-(Erythro-1,2,3-Trihydroxypropyl) Dihydropteridine Triphosphate Hydrolase (rxn03174_c), EC 3.5.4.16
   2,5-Diamino-6-(5'-triphosphoryl-3',4'-trihydroxy-2'-oxopentyl)- amino-4-oxopyrimidine => H2O + 7,8-Dihydroneopterin 3'-triphosphate  (cytosol)
   Genes: hit:NTHI1683 or ruk:A4V00_00365

12. Dihydroneopterin triphosphate pyrophosphatase (rxn03173_c), EC 3.6.1.-, 3.6.1.67
   7,8-Dihydroneopterin 3'-triphosphate + H2O => Dihydroneopterin phosphate + PPi + H+  (cytosol)
   Genes: hip:CGSHiEE_01475 or hiz:R2866_0256

13. 2-Amino-4-Hydroxy-6-(Erythro-1,2,3-Trihydroxypropyl) Dihydropteridine Triphosphate Lyase (rxn02986_c), EC 4.2.3.12
   7,8-Dihydroneopterin 3'-triphosphate <=> 6-Pyruvoyltetrahydropterin + Triphosphate  (cytosol)
   Genes: hip:CGSHiEE_06090

14. 7,8-Dihydroneopterin 3'-Triphosphate Acetaldehyde-Lyase (6-Carboxy-5,6,7,8-Tetrahydropterin And Triphosphate-Forming) (rxn16806_c), EC 4.1.2.50
   H2O + 7,8-Dihydroneopterin 3'-triphosphate <=> 2-amino-4-oxo-3,4,5,6,7,8-hexahydropteridine-6-carboxylate + H+ + Acetaldehyde + Triphosphate  (cytosol)
   Genes: hip:CGSHiEE_06090

15. 2-Amino-4-Hydroxy-6-(Erythro-1,2,3-Trihydroxypropyl) Dihydropteridine Triphosphate Phosphohydrolase (Alkaline Optimum) (rxn03167_c), EC 3.1.3.1
   3 H2O + 7,8-Dihydroneopterin 3'-triphosphate => 3 Phosphate + 2 H+ + Dihydroneopterin  (cytosol)
   Genes: llm:llmg_1854

16. Dihydroneopterin Aldolase (rxn30368_c), EC 4.1.2.25
   Dihydroneopterin <=> Glycolaldehyde + 6-hydroxymethyl dihydropterin  (cytosol)
   Genes: hin:HI0265

17. 2-amino-4-hydroxy-6-hydroxymethyldihydropteridine diphosphokinase (rxn30396_c), EC 2.7.6.3
   6-hydroxymethyl dihydropterin + ATP <=> 2-Amino-4-hydroxy-6-hydroxymethyl-7-8-dihydropteridinediphosphate + AMP + 2 H+  (cytosol)
   Genes: hip:CGSHiEE_02975

Genes: hip:CGSHiEE_02975, rha:RHA1_ro06665, hip:CGSHiEE_06190, hip:CGSHiEE_06185, hip:CGSHiEE_06195, hip:CGSHiEE_06085, hip:CGSHiEE_01475, hiz:R2866_0256, hip:CGSHiEE_03680, hip:CGSHiEE_06090, hit:NTHI1683, ruk:A4V00_00365, hin:HI0265, llm:llmg_1854, hip:CGSHiEE_04925, hif:HIBPF_06450